Pentose phosphate pathway in Ethanoligenens harbinense YUAN-3
Subsystem of KBase model GCF_000178115.2, a genome-scale metabolic model of Ethanoligenens harbinense YUAN-3. It holds 7 reactions and 12 genes.
The model file names no subsystems; reactions are grouped by the subsystem or pathway that their identifiers have in BiGG, VMH, KEGG or MetaCyc, so a group may be only a fragment of its pathway.

1. 6-Phospho-D-glucono-1,5-lactone lactonohydrolase, EC 3.1.1.31
   H2O + 6-phospho-D-glucono-1-5-lactone → H+ + 6-Phospho-D-gluconate  (cytosol)
   Genes: ETHHA_RS13550

2. 2-deoxy-D-ribose-5-phosphate acetaldehyde-lyase (D-glyceraldehyde-3-phosphate-forming), EC 4.1.2.4
   deoxyribose-5-phosphate ⇌ Acetaldehyde + Glyceraldehyde3-phosphate  (cytosol)
   Genes: ETHHA_RS11185 and ETHHA_RS08380

3. sedoheptulose-7-phosphate:D-glyceraldehyde-3-phosphate glyceronetransferase, EC 2.2.1.2
   Glyceraldehyde3-phosphate + Sedoheptulose7-phosphate ⇌ D-fructose-6-phosphate + D-Erythrose4-phosphate  (cytosol)
   Genes: ETHHA_RS03315

4. Sedoheptulose-7-phosphate:D-glyceraldehyde-3-phosphate glycolaldehyde transferase, EC 2.2.1.1
   Glyceraldehyde3-phosphate + Sedoheptulose7-phosphate ⇌ ribose-5-phosphate + D-Xylulose5-phosphate  (cytosol)
   Genes: ETHHA_RS03565 or ETHHA_RS03560

5. D-ribose-5-phosphate aldose-ketose-isomerase, EC 5.3.1.6
   ribose-5-phosphate ⇌ D-Ribulose5-phosphate  (cytosol)
   Genes: ETHHA_RS03975 or (ETHHA_RS13480 and ETHHA_RS08610)

6. D-Ribulose-5-phosphate 3-epimerase, EC 5.1.3.1
   D-Ribulose5-phosphate ⇌ D-Xylulose5-phosphate  (cytosol)
   Genes: ETHHA_RS00195

7. ATP:D-ribose-5-phosphate diphosphotransferase, EC 2.7.6.1
   ATP + ribose-5-phosphate ⇌ AMP + H+ + PRPP  (cytosol)
   Genes: ETHHA_RS10445 and ETHHA_RS01000

Genes: ETHHA_RS03975, ETHHA_RS13480, ETHHA_RS08610, ETHHA_RS00195, ETHHA_RS13550, ETHHA_RS03315, ETHHA_RS11185, ETHHA_RS08380, ETHHA_RS10445, ETHHA_RS01000, ETHHA_RS03565, ETHHA_RS03560